Pentose and glucuronate interconversions in Lacticaseibacillus rhamnosus
Subsystem of Lactobacillus rhamnosus K32 (Tjmoutinho/Lactobacillus), a genome-scale metabolic model of Lacticaseibacillus rhamnosus. It holds 16 reactions and 18 genes.
The model file names no subsystems; reactions are grouped by the subsystem or pathway that their identifiers have in BiGG, VMH, KEGG or MetaCyc, so a group may be only a fragment of its pathway.

reaction | equation | compartment | EC | gene rule | PMID
L-ribulose-5-phosphate 4-epimerase | L-ribulose-5-phosphate ⇌ D-Xylulose5-phosphate | cytosol | 5.1.3.4 | 1300223_._3_._peg_._940 | -
ATP:D-xylulose 5-phosphotransferase | ATP + D-Lyxulose ⇌ ADP + H+ + D-Xylulose5-phosphate | cytosol | 2.7.1.17 | 1300223_._3_._peg_._2690 | -
ATP:D-ribulose 5-phosphotransferase | ATP + D-Ribulose ⇌ ADP + H+ + D-Ribulose5-phosphate | cytosol | 2.7.1.16, 2.7.1.47 | 1300223_._3_._peg_._2755 or 1300223_._3_._peg_._807 | -
D-xylose aldose-ketose-isomerase | Xylose ⇌ D-Lyxulose | cytosol | 5.3.1.5 | 1300223_._3_._peg_._1236 | -
UTP:alpha-D-glucose-1-phosphate uridylyltransferase | UTP + Glucose-1-phosphate ⇌ PPi + UDP-glucose | cytosol | 2.7.7.9 | 1300223_._3_._peg_._1260 | -
rxn05122 | H2O + Digalacturonate ⇌ 2 D-Galacturonate | cytosol | 3.2.1.67 | 1300223_._3_._peg_._1380 | -
D-Galacturonate aldose-ketose-isomerase | D-Galacturonate ⇌ D-Tagaturonate | cytosol | 5.3.1.12 | 1300223_._3_._peg_._1834 | -
ATP:L-xylulose 1-phosphotransferase | ATP + L-Lyxulose ⇌ ADP + H+ + L-Xylulose 1-phosphate | cytosol | 2.7.1.5 | 1300223_._3_._peg_._996 | -
L-xylulose 1-phosphate glycolaldehyde-lyase (glycerone-phosphate-forming) | L-Xylulose 1-phosphate ⇌ Glycerone-phosphate + Glycolaldehyde | cytosol | 4.1.2.19 | 1300223_._3_._peg_._2162 | -
L-ribulose-5-phosphate 3-epimerase | L-ribulose-5-phosphate ⇌ L-Xylulose 5-phosphate | cytosol | 5.-.-.-, 5.1.3.1, 5.1.3.22 | 1300223_._3_._peg_._1645 or 1300223_._3_._peg_._2546 | -
D-Mannonate:NAD+ 5-oxidoreductase | NAD + D-Mannonate ⇌ NADH + H+ + D-Fructuronate | cytosol | 1.1.1.57 | 1300223_._3_._peg_._1832 | -
D-glucuronate aldose-ketose-isomerase | Glucuronate ⇌ D-Fructuronate | cytosol | 5.3.1.12 | 1300223_._3_._peg_._1834 | -
L-Arabitol:NADP+ 1-oxidoreductase | NADP + L-Lyxitol ⇌ NADPH + H+ + L-Arabinose | cytosol | 1.1.1.21 | 1300223_._3_._peg_._1880 | -
L-Arabinose aldose-ketose-isomerase | L-Arabinose ⇌ L-Ribulose | cytosol | 5.3.1.4 | 1300223_._3_._peg_._2785 or 1300223_._3_._peg_._777 | -
D-mannonate hydro-lyase | D-Mannonate → H2O + 2-keto-3-deoxygluconate | cytosol | 4.2.1.8 | 1300223_._3_._peg_._1833 | -
2-Dehydro-3-deoxy-D-gluconate:NAD+ 5-oxidoreductase | NAD + 2-keto-3-deoxygluconate ⇌ NADH + H+ + 2,5-Diketo-3-deoxy-D-gluconate | cytosol | 1.1.1.125, 1.1.1.127 | 1300223_._3_._peg_._976 or 1300223_._3_._peg_._976 | -

Genes: 1300223_._3_._peg_._2690, 1300223_._3_._peg_._940, 1300223_._3_._peg_._2755, 1300223_._3_._peg_._807, 1300223_._3_._peg_._2785, 1300223_._3_._peg_._777, 1300223_._3_._peg_._1236, 1300223_._3_._peg_._1260, 1300223_._3_._peg_._1380, 1300223_._3_._peg_._976, 1300223_._3_._peg_._1834, 1300223_._3_._peg_._996, 1300223_._3_._peg_._1645, 1300223_._3_._peg_._2546, 1300223_._3_._peg_._1832, 1300223_._3_._peg_._1880, 1300223_._3_._peg_._1833, 1300223_._3_._peg_._2162